Pentose and glucuronate interconversions in Escherichia coli 'BL21-Gold(DE3)pLysS AG'
Subsystem of Path2Models BMID000000141637, a genome-scale metabolic model of Escherichia coli 'BL21-Gold(DE3)pLysS AG'. It holds 26 reactions and 27 genes.
The model assigns no subsystems; reactions are grouped by the KEGG pathway of their KEGG reaction, so a group may be only a fragment of its pathway. Arrows are two-way because the pipeline did not curate directions.

- D-xylulose 5-phosphate(2-) <-> D-ribulose 5-phosphate(2-) in the intracellular. D-Ribulose-5-phosphate 3-epimerase (EC 5.1.3.1), encoded by ECBD_0361.
- H(+) + D-ribulose 5-phosphate(2-) + ADP <-> ATP + D-Ribulose in the intracellular. ATP:D-ribulose 5-phosphotransferase (EC 2.7.1.16, 2.7.1.47), encoded by ECBD_3554.
- H(+) + 3-dehydro-L-gulonate 6-phosphate <-> L-xylulose 5-phosphate(2-) + CO(2) in the intracellular. 3-dehydro-L-gulonate-6-phosphate carboxy-lyase (EC 4.1.1.85), encoded by ECBD_0153 or ECBD_3838.
- L-xylulose 5-phosphate(2-) <-> L-ribulose 5-phosphate(2-) in the intracellular. L-ribulose-5-phosphate 3-epimerase (EC 5.-.-.-, 5.1.3.1, 5.1.3.22), encoded by ECBD_0152 or ECBD_3837.
- H(+) + ADP + L-ribulose 5-phosphate(2-) <-> L-Ribulose + ATP in the intracellular. ATP:L-ribulose 5-phosphotransferase (EC 2.7.1.16), encoded by ECBD_3554.
- L-arabinopyranose <-> L-Ribulose in the intracellular. L-Arabinose aldose-ketose-isomerase (EC 5.3.1.4), encoded by ECBD_3555.
- D-xylulose 5-phosphate(2-) <-> L-ribulose 5-phosphate(2-) in the intracellular. L-ribulose-5-phosphate 4-epimerase (EC 5.1.3.4), encoded by ECBD_0151 or ECBD_3556 or ECBD_3836.
- H(+) + L-xylulose 5-phosphate(2-) + ADP <-> ATP + L-Xylulose in the intracellular. ATP:L-xylulose 5-phosphotransferase (EC 2.7.1.53), encoded by ECBD_0154.
- ATP + L-Xylulose <-> ADP + L-Xylulose 1-phosphate in the intracellular. ATP:L-xylulose 1-phosphotransferase (EC 2.7.1.5), encoded by ECBD_4120.
- H(+) + glycolaldehyde + glycerone phosphate <-> L-Xylulose 1-phosphate in the intracellular. L-xylulose 1-phosphate glycolaldehyde-lyase (glycerone-phosphate-forming) (EC 4.1.2.19), encoded by ECBD_4122.
- H(+) + 3-dehydro-L-gulonate 6-phosphate + ADP <-> ATP + 3-dehydro-L-gulonate in the intracellular. ATP:3-dehydro-L-gulonate 6-phosphotransferase (EC 2.7.1.53), encoded by ECBD_0154.
- H(+) + NADH(2-) + 2,3-diketogulonate <-> 3-dehydro-L-gulonate + NAD(+) in the intracellular. 3-Dehydro-L-gulonate:NAD+ 2-oxidoreductase (EC 1.1.1.130), encoded by ECBD_0159.
- H(+) + NADPH + 2,3-diketogulonate <-> NADP(+) + 3-dehydro-L-gulonate in the intracellular. 3-Dehydro-L-gulonate:NADP+ 2-oxidoreductase (EC 1.1.1.130), encoded by ECBD_0159.
- H2O + UDP-D-glucose(2-) + 2 NAD(+) <-> 3 H(+) + 2 NADH(2-) + UDP-alpha-D-glucuronate(3-) in the intracellular. UDP-glucose:NAD+ 6-oxidoreductase (EC 1.1.1.22), encoded by ECBD_1631.
- H(+) + NADH(2-) + D-fructuronate <-> D-mannonate + NAD(+) in the intracellular. D-Mannonate:NAD+ 5-oxidoreductase (EC 1.1.1.57), encoded by ECBD_3712.
- H2O + 2-dehydro-3-deoxy-D-gluconate <-> D-mannonate in the intracellular. D-mannonate hydro-lyase (EC 4.2.1.8), encoded by ECBD_3713.
- H(+) + NADH(2-) + D-Tagaturonate <-> D-altronate + NAD(+) in the intracellular. D-Altronate:NAD+ 3-oxidoreductase (EC 1.1.1.57, 1.1.1.58), encoded by ECBD_2121.
- H2O + 2-dehydro-3-deoxy-D-gluconate <-> D-altronate in the intracellular. D-altronate hydro-lyase (2-dehydro-3-deoxy-D-gluconate-forming) (EC 4.2.1.7), encoded by ECBD_0649.
- acceptor beta-D-glucuronoside + H2O <-> D-glucopyranuronate + a primary alcohol in the intracellular. beta-D-glucuronoside glucuronosohydrolase (EC 3.2.1.31), encoded by ECBD_2028.
- D-glucopyranuronate <-> D-fructuronate in the intracellular. D-glucuronate aldose-ketose-isomerase (EC 5.3.1.12), encoded by ECBD_0648.
- H(+) + D-xylulose 5-phosphate(2-) + ADP <-> ATP + D-Xylulose in the intracellular. ATP:D-xylulose 5-phosphotransferase (EC 2.7.1.17), encoded by ECBD_0170.
- D-xylose <-> D-Xylulose in the intracellular. D-xylose aldose-ketose-isomerase (EC 5.3.1.5), encoded by ECBD_0169.
- H(+) + diphosphate(3-) + UDP-D-glucose(2-) <-> H(+) + UTP (3-) + alpha-D-glucose 1-phosphate(2-) in the intracellular. UTP:alpha-D-glucose-1-phosphate uridylyltransferase (EC 2.7.7.9), encoded by ECBD_1613 or ECBD_2386.
- D-Tagaturonate <-> alpha-D-galacturonate in the intracellular. D-Galacturonate aldose-ketose-isomerase (EC 5.3.1.12), encoded by ECBD_0648.
- H2O + a pectin <-> methanol + Pectate in the intracellular. Pectin pectylhydrolase (EC 3.1.1.11), encoded by ECBD_2910.
- 5-dehydro-4-deoxy-D-glucuronate <-> 3-deoxy-D-glycero-hexo-2,5-diulosonate in the intracellular. 5-Dehydro-4-deoxy-D-glucuronate ketol-isomerase (EC 5.3.1.17), encoded by ECBD_0879.